One subsystem of KBase model GCF_000024285.1, a genome-scale metabolic model of Alicyclobacillus acidocaldarius subsp. acidocaldarius DSM 446: 3 reactions and 3 genes.
The model file names no subsystems; reactions are grouped by the subsystem or pathway that their identifiers have in BiGG, VMH, KEGG or MetaCyc, so a group may be only a fragment of its pathway.

reaction | equation | compartment | EC | gene rule | PMID
maltose glucohydrolase | H2O + Maltose -> 2 D-Glucose | cytosol | 3.2.1.20 | AACI_RS14215 | -
cellobiose glucohydrolase | H2O + CELB -> 2 beta-D-Glucose | cytosol | 3.2.1.21 | AACI_RS09360 and AACI_RS01780 | -
cellobiose glucohydrolase | H2O + CELB -> 2 D-Glucose | cytosol | 3.2.1.21, 3.2.1.74 | AACI_RS09360 and AACI_RS01780 | -

Genes: AACI_RS14215, AACI_RS09360, AACI_RS01780

Subsystem: Starch and sucrose metabolism